One subsystem of Lactobacillus backii strain TMW 1.1992 (Tjmoutinho/Lactobacillus), a genome-scale metabolic model of Loigolactobacillus backii: 8 reactions and 5 genes.
The model file names no subsystems; reactions are grouped by the subsystem or pathway that their identifiers have in BiGG, VMH, KEGG or MetaCyc, so a group may be only a fragment of its pathway.

1. D-ribulose 5-phosphate formate-lyase (L-3,4-dihydroxybutan-2-one 4-phosphate-forming), EC 4.1.99.12
   D-Ribulose5-phosphate → Formate + H+ + 3-4-dihydroxy-2-butanone4-phosphate  (cytosol)
   Genes: 375175_._22_._peg_._2132 and 375175_._22_._peg_._2132

2. 5-amino-6-(D-ribitylamino)uracil butanedionetransferase, EC 2.5.1.78
   4--1-D-Ribitylamino-5-aminouracil + 3-4-dihydroxy-2-butanone4-phosphate ⇌ 2 H2O + Phosphate + H+ + 6-7-Dimethyl-8--1-D-ribityllumazine  (cytosol)
   Genes: 375175_._22_._peg_._2133

3. 6,7-Dimethyl-8-(1-D-ribityl)lumazine:6,7-dimethyl-8-(1-D-ribityl)lumazine 2,3-butanediyltransferase, EC 2.5.1.9
   H+ + 2 6-7-Dimethyl-8--1-D-ribityllumazine → Riboflavin + 4--1-D-Ribitylamino-5-aminouracil  (cytosol)
   Genes: 375175_._22_._peg_._2131

4. ATP:riboflavin 5'-phosphotransferase, EC 2.7.1.26
   ATP + Riboflavin ⇌ ADP + FMN + H+  (cytosol)
   Genes: 375175_._22_._peg_._850 and 375175_._22_._peg_._850

5. ATP:FMN adenylyltransferase, EC 2.7.7.2
   ATP + FMN → PPi + FAD  (cytosol)
   Genes: 375175_._22_._peg_._850 and 375175_._22_._peg_._850

6. GTP 7,8-8,9-dihydrolase (diphosphate-forming), EC 3.5.4.25
   3 H2O + GTP → PPi + Formate + 3 H+ + 2,5-Diamino-6-(5'-phosphoribosylamino)-4-pyrimidineone  (cytosol)
   Genes: 375175_._22_._peg_._2132

7. 2,5-Diamino-6-hydroxy-4-(5-phosphoribosylamino)-pyrimidine 2-aminohydrolase, EC 3.5.4.26
   H2O + H+ + 2,5-Diamino-6-(5'-phosphoribosylamino)-4-pyrimidineone → NH3 + 5-Amino-6--5-phosphoribosylaminouracil  (cytosol)
   Genes: 375175_._22_._peg_._2130 and 375175_._22_._peg_._2130

8. 5-amino-6-(5-phosphoribitylamino)uracil:NADP+ 1'-oxidoreductase, EC 1.1.1.193
   NADP + 5-Amino-6--5-phosphoribitylaminouracil ⇌ NADPH + H+ + 5-Amino-6--5-phosphoribosylaminouracil  (cytosol)
   Genes: 375175_._22_._peg_._2130 or 375175_._22_._peg_._2130

Subsystem: Riboflavin metabolism